Gut microbiome atlas model msp_0377: Glyoxylate and dicarboxylate metabolism
Organism: Bacteroides barnesiae (metagenomic species pangenome msp_0377)
10 reactions.
The model file names no subsystems; reactions are grouped by the subsystem or pathway that their identifiers have in BiGG, VMH, KEGG or MetaCyc, so a group may be only a fragment of its pathway.

1. hydrogen-peroxide:hydrogen-peroxide oxidoreductase (rxn00006), EC 1.11.1.6
   2 H2O2 -> 2 H2O + O2  (cytosol)

2. Formate:NAD+ oxidoreductase (rxn00371), EC 1.2.1.2
   NAD + Formate -> NADH + CO2  (cytosol)

3. glycine synthase (rxn00908), EC 2.1.2.10
   NAD + Glycine + Tetrahydrofolate <-> NADH + CO2 + NH3 + 5-10-Methylenetetrahydrofolate  (cytosol)

4. 2-Phosphoglycolate phosphohydrolase (rxn00980), EC 3.1.3.18
   H2O + 2-Phosphoglycolate -> Phosphate + H+ + Glycolate  (cytosol)

5. (S)-2-Hydroxy-acid:oxygen 2-oxidoreductase (rxn00333), EC 1.1.3.15
   O2 + Glycolate -> H2O2 + Glyoxalate  (cytosol)

6. Glycolate:NADP+ oxidoreductase (rxn00324), EC 1.1.1.79, 1.1.1.26
   NADPH + Glyoxalate + H+ -> NADP + Glycolate  (cytosol)

7. Glycolate:NAD+ oxidoreductase (rxn00512), EC 1.1.1.26, 1.1.1.29
   NADH + Glyoxalate + H+ -> NAD + Glycolate  (cytosol)

8. Glycol:NAD+ oxidoreductase (rxn01305), EC 1.1.1.77
   NAD + 1,2-Ethanediol <-> NADH + H+ + Glycolaldehyde  (cytosol)

9. glycolaldehyde:NAD+ oxidoreductase (rxn00979), EC 1.2.1.21
   H2O + NAD + Glycolaldehyde -> NADH + 2 H+ + Glycolate  (cytosol)

10. L-Glutamate:ferredoxin oxidoreductase (transaminating) (rxn12822), EC 1.4.7.1
   2-Oxoglutarate + L-Glutamine + 2 H+ + 2 Reducedferredoxin -> 2 L-Glutamate + 2 Oxidizedferredoxin  (cytosol)